GCF_001423465 (apachecolab/GEM-Generation-Pipeline): genome-scale metabolic model of an organism or community that the file does not name
File GCF_001423465.xml in the GitHub repository apachecolab/GEM-Generation-Pipeline.

The model has 2537 reactions, 1709 metabolites and 1404 genes. Metabolites by compartment: cytosol 1080, periplasm 328, extracellular space 301.
The model file names no subsystems; reactions are grouped by the subsystem or pathway that their identifiers have in BiGG, VMH, KEGG or MetaCyc, so a group may be only a fragment of its pathway.

Subsystems (reactions, genes):
- Reactions with no subsystem: 305, 18
- Transport, Inner Membrane: 266, 269
- Fatty Acid Metabolism: 131, 13
- Cofactor and Prosthetic Group Biosynthesis: 121, 125
- Transport, Outer Membrane Porin: 121, 12
- Transport: 116, 117
- Alternate Carbon Metabolism: 101, 108
- Nucleotide Salvage Pathway: 99, 100
- Glycerophospholipid metabolism: 97, 20
- Transport, Outer Membrane: 96, 31
- PHAs Metabolism: 83, 5
- Inorganic Ion Transport and Metabolism: 78, 109
- Cell Envelope Biosynthesis: 51, 39
- Membrane Lipid Metabolism: 42, 21
- Arginine and proline metabolism: 39, 42
- Murein Recycling: 35, 35
- Transport, ABC system: 33, 58
- Cholesterol degradation: 29, 4
- Oxidative Phosphorylation: 27, 71
- Transport, extracellular: 24, 14
- Alternate Carbon and Nitrogen source, Amines and Polyamines Metabolism: 24, 28
- Purine and Pyrimidine Biosynthesis: 23, 25
- Valine, leucine, and isoleucine metabolism: 22, 20
- Alternate Carbon and Nitrogen source, Dipeptide Metabolism: 19, 3
- Tyrosine, Tryptophan, and Phenylalanine Metabolism: 19, 27
- Transport, solvent extrusion: 17, 13
- Glycolysis / Gluconeogenesis: 17, 19
- Threonine and Lysine Metabolism: 16, 23
- Lysine metabolism: 15, 14
- Murein Biosynthesis: 15, 14
- Amino Acid Metabolism: 14, 5
- Iron uptake and metabolism: 14, 18
- Cysteine Metabolism: 13, 26
- Methionine Metabolism: 13, 20
- Histidine metabolism: 13, 12
- Pentose phosphate pathway: 12, 14
- Folate Metabolism: 12, 19
- Amino acids and related molecules: 11, 7
- Citric Acid Cycle: 11, 16
- Butanoate metabolism: 11, 13
- Starch and sucrose metabolism: 11, 8
- Xenobiotic tolerance: 11, 8
- Nitrogen metabolism: 10, 11
- ATP-driven transport: 10, 12
- Glycine and Serine Metabolism: 9, 19
- Alanine and Aspartate Metabolism: 9, 16
- Exchange and demand reactions: 9, 0
- Valine, leucine and isoleucine degradation: 9, 12
- Alternate Carbon and Nitrogen source, D Amino acids Metabolism: 8, 2
- Aromatic Compounds Degradation, B Ketoadipate pathway: 8, 8
- Anaplerotic Reactions: 8, 10
- Fatty acid activation: 7, 3
- Alternate Carbon and Nitrogen source, Nucleotide Metabolism: 6, 4
- Pyruvate metabolism: 6, 8
- Sulfur metabolism: 6, 8
- Phenylalanine, tyrosine and tryptophan biosynthesis: 6, 6
- Heavy Metal Tolerance: 6, 3
- Aromatic Compounds Degradation, Nicotinic acid pathway: 5, 3
- Fatty Acid Degradation: 5, 8
- Purine metabolism: 5, 3
- Carbohydrates and related molecules: 5, 3
- Methylglyoxal Metabolism: 5, 12
- 4 hydroxyphenylacetate catabolism: 5, 1
- Phosphate and sulfur: 5, 1
- Glyoxylate and dicarboxylate metabolism: 5, 9
- Alternate Carbon, Ascorbate and Aldarate Metabolism: 4, 3
- Other Amino Acid Metabolism: 4, 7
- Secondary transporters: 4, 2
- Pyrimidine catabolism: 4, 2
- Fatty acid synthesis: 4, 3
- Central Metabolism: 4, 4
- Lipid Metabolism: 4, 1
- Glycolysis: 3, 5
- Fructose and mannose metabolism: 3, 3
- Glycine, serine and threonine metabolism: 3, 2
- TCA cycle: 3, 4
- Redox Metabolism: 3, 3
- Tryptophan metabolism: 3, 3
- Cell Envelope Biosynthesis, Cellulose Metabolism: 3, 2
- Nucleotide Metabolism: 3, 3
- Glutamate metabolism: 3, 6
- Glyoxylate Metabolism: 3, 5
- Inorganic polyphosphates metabolism: 3, 2
- Phenylalanine metabolism: 3, 1
- Lipids: 2, 3
- Propanoate metabolism: 2, 2
- Nucleotides and nucleic acids: 2, 2
- Selenoamino acid metabolism: 2, 2
- Transport of unknown mechanism: 2, 0
- Phosphonate and phosphinate metabolism: 2, 1
- Glycerolipid metabolism: 2, 5
- Cofactor and Prosthetic Group Metabolism: 2, 5
- beta-Alanine metabolism: 2, 1
- Aromatic Compound degradation: 2, 0
- ROS Detoxification: 2, 5
- Oxidoreduction of electron transfer metabolites: 2, 3
- Pyrimidine metabolism: 2, 2
- Folate biosynthesis: 2, 2
- NAD Metabolism: 2, 2
- PEP-dependent transporter: 2, 2
- Galactose metabolism: 2, 1
- Glutathione metabolism: 2, 1
- Tyrosine metabolism: 2, 2
- Terpenoid backbone biosynthesis: 2, 1
- Polyprenyl Metabolism: 2, 0
- Channel-type facilitator: 2, 3
- Nucleotides: 2, 3
- Biomass and maintenance functions: 2, 2
- Gluconeogenesis: 2, 2
- Benzoate degradation: 1, 1
- Urea cycle and metabolism of amino groups: 1, 2
- Alternate Carbon and Nitrogen source, Hydroxy proline metabolism: 1, 1
- Riboflavin metabolism: 1, 2
- Vitamins and Cofactor Biosynthesis: 1, 2
- Vitamins & Cofactor Biosynthesis: 1, 0
- Ubiquinone Biosynthesis: 1, 1
- Cofactor and Prosthetic Group Biosynthesis, Pantothenate and CoA Biosynthesis: 1, 1
- Lysine degradation: 1, 1
- Carbon metabolism: 1, 1
- Sulfite metabolism: 1, 4
- Energy Metabolism: 1, 1
- Alternate Carbon and Nitrogen source, Ectoine Metabolism: 1, 0
- Phenylacetyl-CoA pathway: 1, 0
- Pyrimidine metabolism (De novo): 1, 1
- Formaldehyde Metabolism: 1, 1
- Methane metabolism: 1, 3
- Membrane bioenergetics: 1, 0
- Cholesterol metabolism: 1, 1
- Vitamin B12 and protoheme metabolism: 1, 0
- Membrane Metabolism: 1, 0
- Carbohydrate Metabolism: 1, 1
- Aromatic Compounds Degradation, Toluene Pathway: 1, 0
- Fatty acid elongation: 1, 1
- Alternate Carbon: 1, 1
- Cofactor and Prosthetic Group Biosynthesis, Terpenoid backbone biosynthesis: 1, 1
- Inositol phosphate metabolism: 1, 0
- Inositol Metabolism: 1, 1
- Other: 1, 0
- NO3 transport: 1, 1
- Aromatic Acid Breakdown: 1, 1
- ORN transport: 1, 1
- Aromatic Compounds Degradation, Homogentisate pathway: 1, 0
- Purine metabolism (De novo): 1, 1
- Translation: 1, 2
- Alanine, aspartate and glutamate metabolism: 1, 1
- Thiamine metabolism: 1, 1
- Cell Wall/Membrane/Envelope Metabolism: 1, 1
- UREA CYCLE: 1, 8

Biomass reaction Biomass reaction: 0.000223 10-Formyltetrahydrofolate + 0.513689 L-Alanine + 0.000223 S-Adenosyl-L-methionine + 0.295792 L-Arginine + 0.241055 L-Asparagine + 0.241055 L-Aspartate + 54.1248 ATP + 0.005205 Calcium + 0.005205 Chloride + 0.000576 Coenzyme A + 0.0001 Co2+ + 0.133508 CTP + 0.000709 Copper + 0.09158 L-Cysteine + 0.026166 DATP + 0.027017 DCTP + 0.027017 DGTP + 0.026166 DTTP + 0.000223 Flavin adenine dinucleotide oxidized + 0.006715 Fe2+ + 0.007808 Iron (Fe3+) + 0.26316 L-Glutamine + 0.26316 L-Glutamate + 0.612638 Glycine + 0.215096 GTP + 48.6015 H2O + 0.094738 L-Histidine + 0.290529 L-Isoleucine + 0.195193 Potassium + 0.450531 L-Leucine + 0.343161 L-Lysine + 0.153686 L-Methionine + 0.008675 Magnesium + 0.000223 5,10-Methylenetetrahydrofolate + 0.000691 Manganese + 0.0001 Menaquinol 8 + 0.001831 Nicotinamide adenine dinucleotide + 0.000447 Nicotinamide adenine dinucleotide phosphate + 0.185265 L-Phenylalanine + 0.221055 L-Proline + 0.000223 Pyridoxal 5'-phosphate + 0.000223 Riboflavin C17H20N4O6 + 0.215792 L-Serine + 0.004338 Sulfate + 0.000223 5,6,7,8-Tetrahydrofolate + 0.000223 Thiamine diphosphate + 0.253687 L-Threonine + 0.056843 L-Tryptophan + 0.137896 L-Tyrosine + 0.1 Undecaprenyl-diphospho-N-acetylmuramoyl-(N-acetylglucosamine)-L-ala-D-glu-meso-2,6-diaminopimeloyl-D-ala-D-ala + 0.144104 UTP + 0.423162 L-Valine + 0.000341 Zinc => 53.95 ADP + 53.95 H+ + 53.9457 Phosphate + 0.773903 Diphosphate